UMP synthesis in Arabidopsis thaliana
Subsystem of Arnold2014_fum2_Cold_Loopless (HAHerrmann/FluxSamplingCol0Fum2), a genome-scale metabolic model of Arabidopsis thaliana. It holds 5 reactions and 4 genes.

- Aspartate + Carbamoyl phosphate => N-Carbamoyl-L-aspartate + Orthophosphate in the chloroplast. Asp carbamoyltransferase (EC 2.1.3.2), encoded by PYRB [AT3G20330]. Closed in the default model.
- N-Carbamoyl-L-aspartate => H2O, water + Dihydroorotate in the chloroplast. DHOase_h (EC 3.5.2.3), encoded by PYR4 [AT4G22930].
- Dihydroorotate + Ubiquinone + H+, proton => Orotate + Ubiquinol in the mitochondrion. DHO dehydrogenase (EC 1.3.5.2), encoded by PYRD [AT5G23300].
- 5-Phosphoribosyl 1-pyrophosphate + Orotate => H+, proton + Orotidine 5-phosphate + Diphosphate, Pyrophosphate in the cytosol. orO PR-transferase (EC 2.4.2.10), encoded by AT3G54470.
- H+, proton + Orotidine 5-phosphate => CO2, carbon dioxide + Uridine 5-phosphate in the cytosol. OMP decarboxylase (EC 4.1.1.23), encoded by AT3G54470.